One subsystem of C_beijerinckii_791 (DriesClose/Validation-PaRMMoSaHN), a genome-scale metabolic model of an organism or community that the file does not name: 6 reactions and 5 genes.

reaction | equation | compartment | EC | gene rule | PMID
fumarate reductase | Fumarate + Menaquinol 8 → Succinate + Menaquinone 8 | cytosol | 1.3.5.4 | HFBJIN_04425 and (HFBJIN_10700 or HFBJIN_10705) and HFBJIN_19330 and HFBJIN_21305 | -
fumarate reductase complex (i.e. FRD, involved in anaerobic respiration, repressed in aerobic respiration) | Succinate + Ubiquinone-8 → Fumarate + Ubiquinol-8 | cytosol | 1.3.5.1 | HFBJIN_04425 | -
fumarate reductase | Fumarate + 2-Demethylmenaquinol 8 → Succinate + 2-Demethylmenaquinone 8 | cytosol | 1.3.5.4 | HFBJIN_04425 and (HFBJIN_10700 or HFBJIN_10705) and HFBJIN_19330 and HFBJIN_21305 | -
Succinic dehydrogenase | Succinate + Ubiquinone-6 → Fumarate + Ubiquinol-6 | cytosol | 1.3.5.1 | HFBJIN_04425 | -
succinate dehydrogenase (menaquinol 7:0 proton) | Fumarate [cytosol] + mql7 [extracellular space] ⇌ Succinate [cytosol] + Menaquinone 7 [extracellular space] | several | 1.3.5.4 | HFBJIN_04425 and (HFBJIN_10700 or HFBJIN_10705) and HFBJIN_19330 and HFBJIN_21305 | -
succinate dehydrogenase (methylmenaquinol 7: 0proton) | Fumarate [cytosol] + methymenaquinol 7 [extracellular space] → Succinate [cytosol] + methylmenaquinone 7 [extracellular space] | several | 1.3.5.4 | HFBJIN_04425 and (HFBJIN_10700 or HFBJIN_10705) and HFBJIN_19330 and HFBJIN_21305 | -

Subsystem: succinate to cytochrome bd oxidase electron transfer